Phenylalanine, tyrosine and tryptophan biosynthesis in Homo sapiens
Subsystem of batch_ecHMR2 (SysBioChalmers/EnzymeConstrained_humanModels), a genome-scale metabolic model of Homo sapiens. It holds 165 reactions and 196 genes.

1. HMR_6716
   5-hydroxy-L-tryptophan + O2 => 5-hydroxy-N-formylkynurenine  (cytosol)
   Genes: IDO1 or IDO2

2. HMR_6719
   5-hydroxykynurenamine + O2 => 4,6-dihydroxyquinoline + H2O2 + NH3  (cytosol)
   Genes: MAOB or MAOA

3. HMR_6788
   SAM + tyramine => N-methyltyramine + SAH  (cytosol)
   Genes: COMT or LRTOMT or INMT

4. HMR_6802
   N-methyltyramine + SAM => hordenine + SAH  (cytosol)

5. HMR_6789
   H2O + O2 + tyramine => 4-hydroxyphenylacetaldehyde + H2O2 + NH3  (cytosol)
   Genes: AOC1 or MAOB or AOC3 or AOC2 or MAOA

6. HMR_6790
   4-hydroxyphenylacetaldehyde + H2O + NAD+ => 4-hydroxyphenylacetate + H+ + NADH  (cytosol)
   Genes: ALDH3B1 or ALDH3A1 or ALDH3B2 or ALDH1A3

7. (reversible) (HMR_6792_REV)
   4-hydroxyphenylacetate + nitrite => 4-hydroxy-3-nitrophenylacetate + 2 H+  (cytosol)

8. HMR_6792
   4-hydroxy-3-nitrophenylacetate + 2 H+ => 4-hydroxyphenylacetate + nitrite  (cytosol)

9. HMR_6791
   4-hydroxyphenylacetaldehyde + H2O + NADP+ => 4-hydroxyphenylacetate + H+ + NADPH  (cytosol)
   Genes: ALDH3B1 or ALDH3A1 or ALDH3B2 or ALDH1A3

10. HMR_6889
   5,6-dihydroxyindole-2-carboxylate + O2 => 5,6-indolequinone-2-carboxylate + H2O2  (cytosol)
   Genes: TYR or TYRP1

11. HMR_8794
   ATP + CoA + phenylacetate => AMP + phenylacetyl-CoA + PPi  (cytosol)

12. HMR_8795
   glutamine + phenylacetyl-CoA => CoA + phenylacetylglutamine  (cytosol)

13. HMR_3743
   CoA + N-arachidonoylglycine => arachidonyl-CoA + glycine  (mitochondria)
   Genes: GLYAT or GLYATL2 or GLYATL1

14. (reversible) (HMR_3743_REV)
   arachidonyl-CoA + glycine => CoA + N-arachidonoylglycine  (mitochondria)
   Genes: GLYAT or GLYATL2 or GLYATL1

15. HMR_4214
   O2 + tryptophan => L-formylkynurenine  (cytosol)
   Genes: IDO1 or TDO2 or IDO2

16. HMR_4222
   4-hydroxy-2-quinolinecarboxylic acid + glutamate + H2O => AKG + kynurenine  (cytosol)
   Genes: AADAT or KYAT3 or KYAT1

17. HMR_4244
   3-hydroxy-L-kynurenine + AKG => 4-(2-amino-3-hydroxyphenyl)-2,4-dioxobutanoate + glutamate  (cytosol)
   Genes: AADAT or KYAT3 or KYAT1

18. HMR_4245
   4-(2-amino-3-hydroxyphenyl)-2,4-dioxobutanoate => H2O + xanthurenate  (cytosol)

19. (reversible) (HMR_4246_REV)
   glutamate + H2O + xanthurenate => 3-hydroxy-L-kynurenine + AKG  (cytosol)
   Genes: AADAT or KYAT3 or KYAT1

20. HMR_4246
   3-hydroxy-L-kynurenine + AKG => glutamate + H2O + xanthurenate  (cytosol)
   Genes: AADAT or KYAT3 or KYAT1

21. (reversible) (HMR_6725_REV)
   glutamate + phenylpyruvate => AKG + phenylalanine  (cytosol)
   Genes: GOT1 or GOT2 or TAT

22. HMR_6725
   AKG + phenylalanine => glutamate + phenylpyruvate  (cytosol)
   Genes: GOT1 or GOT2 or TAT

23. HMR_6768
   AKG + tyrosine => 4-hydroxyphenylpyruvate + glutamate  (cytosol)
   Genes: GOT1 or GOT2 or TAT

24. (R)-4-Hydroxyphenyllactate Dehydrogenase (HMR_6782)
   4-hydroxyphenylpyruvate + H+ + NADH => 4-hydroxyphenyllactate + NAD+  (cytosol)

25. HMR_6783
   4-hydroxyphenyllactate + H2O => 4-coumarate + 4 H+  (cytosol)

26. HMR_6784
   4-coumarate + ATP + CoA => 4-coumaroyl-CoA + AMP + PPi  (cytosol)

27. HMR 6785 (HMR_6785)
   4-coumaroyl-CoA + CoA + H2O + NAD+ => 4-hydroxybenzoyl-CoA + acetyl-CoA + H+ + NADH  (cytosol)

28. 4-Hydroxybenzoyl Coenzyme A Hydrolase (HMR_6786)
   4-hydroxybenzoyl-CoA + H2O => 4-hydroxybenzoate + CoA  (cytosol)

29. (reversible) (HMR_4222_REV)
   AKG + kynurenine => 4-hydroxy-2-quinolinecarboxylic acid + glutamate + H2O  (cytosol)
   Genes: AADAT or KYAT3 or KYAT1

30. L-Phenylalanine:Oxygen Oxidoreductase (Decarboxylating) (HMR_7628)
   O2 + phenylalanine => 2-phenylacetamide + CO2 + H2O  (cytosol)
   Genes: PRDX6 or EPX or PXDN or PXDNL or LPO

31. (reversible) (HMR_4248_REV)
   xanthurenate => oxo-xanthurenate  (cytosol)

32. HMR_4248
   oxo-xanthurenate => xanthurenate  (cytosol)

33. HMR_6720
   2 H+ + kynurenine + UDP-glucuronate => 3-hydroxykynurenine-O-beta-D-glucoside + UDP  (cytosol)

34. HMR_6721
   3-hydroxykynurenine-O-beta-D-glucoside + H+ + NADH => 4-(2-amino-3-hydroxyphenyl)-4-oxobutanoic acid-O-glucoside + NAD+ + NH3  (cytosol)

35. HMR_6723
   3-hydroxykynurenine-O-beta-D-glucoside + GSH => glutathionyl-3-hydroxykynurenine glucoside + H2O  (cytosol)
   Genes: MGST1 or GSTO2 or GSTP1 or MGST2 or GSTT2 or GSTZ1 or GSTT2B or GSTM1 or GSTM5 or GSTM3 or MGST3 or GSTO1 or HPGDS or GSTM4 or GSTA4 or GSTA3 or GSTA5 or ENSG00000184674 or GSTK1 or GSTM2 or GSTA1 or GSTA2

36. (reversible) (HMR_6723_REV)
   glutathionyl-3-hydroxykynurenine glucoside + H2O => 3-hydroxykynurenine-O-beta-D-glucoside + GSH  (cytosol)
   Genes: MGST1 or GSTO2 or GSTP1 or MGST2 or GSTT2 or GSTZ1 or GSTT2B or GSTM1 or GSTM5 or GSTM3 or MGST3 or GSTO1 or HPGDS or GSTM4 or GSTA4 or GSTA3 or GSTA5 or ENSG00000184674 or GSTK1 or GSTM2 or GSTA1 or GSTA2

37. (reversible) (HMR_6811_REV)
   dopamine-O-quinone + GSH => 5-S-glutathionyl-dopamine  (cytosol)
   Genes: MGST1 or GSTO2 or GSTP1 or MGST2 or GSTT2 or GSTZ1 or GSTT2B or GSTM1 or GSTM5 or GSTM3 or MGST3 or GSTO1 or HPGDS or GSTM4 or GSTA4 or GSTA3 or GSTA5 or ENSG00000184674 or GSTK1 or GSTM2 or GSTA1 or GSTA2

38. HMR_6811
   5-S-glutathionyl-dopamine => dopamine-O-quinone + GSH  (cytosol)
   Genes: MGST1 or GSTO2 or GSTP1 or MGST2 or GSTT2 or GSTZ1 or GSTT2B or GSTM1 or GSTM5 or GSTM3 or MGST3 or GSTO1 or HPGDS or GSTM4 or GSTA4 or GSTA3 or GSTA5 or ENSG00000184674 or GSTK1 or GSTM2 or GSTA1 or GSTA2

39. (reversible) (HMR_6808_REV)
   dopamine-O-quinone + 2 H2O => dopamine + H2O2  (cytosol)
   Genes: PRDX6 or EPX or PXDN or PXDNL or LPO

40. HMR_6758
   dopamine + H2O + O2 => 3,4-dihydroxyphenylacetaldehyde + H2O2 + NH3  (cytosol)
   Genes: AOC1 or MAOB or AOC3 or AOC2 or MAOA

41. HMR_6759
   3,4-dihydroxyphenylacetaldehyde + dopamine => H2O + norlaudanosoline  (cytosol)

42. (reversible) (HMR_6759_REV)
   H2O + norlaudanosoline => 3,4-dihydroxyphenylacetaldehyde + dopamine  (cytosol)

43. HMR_6760
   3,4-dihydroxyphenylacetaldehyde + H2O + NAD+ => 3,4-dihydroxyphenylacetate + H+ + NADH  (cytosol)
   Genes: ALDH3B1 or ALDH3A1 or ALDH3B2 or ALDH1A3

44. HMR_6762
   3,4-dihydroxyphenylacetate + SAM => homovanillate + SAH  (cytosol)
   Genes: COMT or LRTOMT

45. HMR_6761
   3,4-dihydroxyphenylacetaldehyde + H2O + NADP+ => 3,4-dihydroxyphenylacetate + H+ + NADPH  (cytosol)
   Genes: ALDH3B1 or ALDH3A1 or ALDH3B2 or ALDH1A3

46. HMR_6763
   dopamine + SAM => 3-methoxytyramine + SAH  (cytosol)
   Genes: COMT or LRTOMT

47. HMR_6764
   3-methoxytyramine + H2O + O2 => 3-methoxy-4-hydroxyphenylacetaldehyde + H2O2 + NH3  (cytosol)
   Genes: MAOB or MAOA

48. HMR_6766
   3-methoxy-4-hydroxyphenylacetaldehyde + H2O + NAD+ => H+ + homovanillate + NADH  (cytosol)
   Genes: ALDH3B1 or ALDH3A1 or ALDH3B2 or ALDH1A3

49. HMR_6767
   3-methoxy-4-hydroxyphenylacetaldehyde + H2O + NADP+ => H+ + homovanillate + NADPH  (cytosol)
   Genes: ALDH3B1 or ALDH3A1 or ALDH3B2 or ALDH1A3

50. HMR_6765
   3-methoxytyramine + acetaldehyde => H2O + N-methylsalsolinol  (cytosol)

51. (reversible) (HMR_6765_REV)
   H2O + N-methylsalsolinol => 3-methoxytyramine + acetaldehyde  (cytosol)

52. (reversible) (HMR_6734_REV)
   acetaldehyde + dopamine => H2O + salsolinol  (cytosol)

53. HMR_6734
   H2O + salsolinol => acetaldehyde + dopamine  (cytosol)

54. HMR_6808
   dopamine + H2O2 => dopamine-O-quinone + 2 H2O  (cytosol)
   Genes: PRDX6 or EPX or PXDN or PXDNL or LPO

55. (reversible) (HMR_6813_REV)
   dopamine-O-quinone + H2O2 => dopaminochrome + 2 H+ + H2O  (cytosol)
   Genes: MPO or TPO or PRDX6 or LPO or EPX

56. HMR_6813
   dopaminochrome + 2 H+ + H2O => dopamine-O-quinone + H2O2  (cytosol)
   Genes: MPO or TPO or PRDX6 or LPO or EPX

57. (reversible) (HMR_6815_REV)
   dopaminochrome + GSH => 5-S-glutathionyl-aminochrome reduced  (cytosol)
   Genes: MGST1 or GSTO2 or GSTP1 or MGST2 or GSTT2 or GSTZ1 or GSTT2B or GSTM1 or GSTM5 or GSTM3 or MGST3 or GSTO1 or HPGDS or GSTM4 or GSTA4 or GSTA3 or GSTA5 or ENSG00000184674 or GSTK1 or GSTM2 or GSTA1 or GSTA2

58. HMR_6815
   5-S-glutathionyl-aminochrome reduced => dopaminochrome + GSH  (cytosol)
   Genes: MGST1 or GSTO2 or GSTP1 or MGST2 or GSTT2 or GSTZ1 or GSTT2B or GSTM1 or GSTM5 or GSTM3 or MGST3 or GSTO1 or HPGDS or GSTM4 or GSTA4 or GSTA3 or GSTA5 or ENSG00000184674 or GSTK1 or GSTM2 or GSTA1 or GSTA2

59. (reversible) (HMR_6820_REV)
   adrenochrome + GSH => 5-S-glutathionyl-adrenochrome hydroquinone  (cytosol)
   Genes: MGST1 or GSTO2 or GSTP1 or MGST2 or GSTT2 or GSTZ1 or GSTT2B or GSTM1 or GSTM5 or GSTM3 or MGST3 or GSTO1 or HPGDS or GSTM4 or GSTA4 or GSTA3 or GSTA5 or ENSG00000184674 or GSTK1 or GSTM2 or GSTA1 or GSTA2

60. HMR_6820
   5-S-glutathionyl-adrenochrome hydroquinone => adrenochrome + GSH  (cytosol)
   Genes: MGST1 or GSTO2 or GSTP1 or MGST2 or GSTT2 or GSTZ1 or GSTT2B or GSTM1 or GSTM5 or GSTM3 or MGST3 or GSTO1 or HPGDS or GSTM4 or GSTA4 or GSTA3 or GSTA5 or ENSG00000184674 or GSTK1 or GSTM2 or GSTA1 or GSTA2

61. (reversible) (HMR_6824_REV)
   GSH + noradrenochrome => 5-S-glutathionyl-noradrenochrome hydroquinone  (cytosol)
   Genes: MGST1 or GSTO2 or GSTP1 or MGST2 or GSTT2 or GSTZ1 or GSTT2B or GSTM1 or GSTM5 or GSTM3 or MGST3 or GSTO1 or HPGDS or GSTM4 or GSTA4 or GSTA3 or GSTA5 or ENSG00000184674 or GSTK1 or GSTM2 or GSTA1 or GSTA2

62. HMR_6824
   5-S-glutathionyl-noradrenochrome hydroquinone => GSH + noradrenochrome  (cytosol)
   Genes: MGST1 or GSTO2 or GSTP1 or MGST2 or GSTT2 or GSTZ1 or GSTT2B or GSTM1 or GSTM5 or GSTM3 or MGST3 or GSTO1 or HPGDS or GSTM4 or GSTA4 or GSTA3 or GSTA5 or ENSG00000184674 or GSTK1 or GSTM2 or GSTA1 or GSTA2

63. (reversible) (HMR_6883_REV)
   GSH + L-dopaquinone => 5-S-glutathionyl-L-dopa  (cytosol)
   Genes: MGST1 or GSTO2 or GSTP1 or MGST2 or GSTT2 or GSTZ1 or GSTT2B or GSTM1 or GSTM5 or GSTM3 or MGST3 or GSTO1 or HPGDS or GSTM4 or GSTA4 or GSTA3 or GSTA5 or ENSG00000184674 or GSTK1 or GSTM2 or GSTA1 or GSTA2

64. HMR_6883
   5-S-glutathionyl-L-dopa => GSH + L-dopaquinone  (cytosol)
   Genes: MGST1 or GSTO2 or GSTP1 or MGST2 or GSTT2 or GSTZ1 or GSTT2B or GSTM1 or GSTM5 or GSTM3 or MGST3 or GSTO1 or HPGDS or GSTM4 or GSTA4 or GSTA3 or GSTA5 or ENSG00000184674 or GSTK1 or GSTM2 or GSTA1 or GSTA2

65. (reversible) (HMR_6886_REV)
   GSH + L-dopachrome => 5-S-glutathionyl-dopachrome hydroquinone  (cytosol)
   Genes: MGST1 or GSTO2 or GSTP1 or MGST2 or GSTT2 or GSTZ1 or GSTT2B or GSTM1 or GSTM5 or GSTM3 or MGST3 or GSTO1 or HPGDS or GSTM4 or GSTA4 or GSTA3 or GSTA5 or ENSG00000184674 or GSTK1 or GSTM2 or GSTA1 or GSTA2

66. HMR_6886
   5-S-glutathionyl-dopachrome hydroquinone => GSH + L-dopachrome  (cytosol)
   Genes: MGST1 or GSTO2 or GSTP1 or MGST2 or GSTT2 or GSTZ1 or GSTT2B or GSTM1 or GSTM5 or GSTM3 or MGST3 or GSTO1 or HPGDS or GSTM4 or GSTA4 or GSTA3 or GSTA5 or ENSG00000184674 or GSTK1 or GSTM2 or GSTA1 or GSTA2

67. (reversible) (HMR_6876_REV)
   L-dopa + L-dopachrome => 2-carboxy-2,3-dihydro-5,6-dihydroxyindole + L-dopaquinone  (cytosol)

68. HMR_6875
   2-carboxy-2,3-dihydro-5,6-dihydroxyindole => L-dopaquinone  (cytosol)

69. HMR 6876 (HMR_6876)
   2-carboxy-2,3-dihydro-5,6-dihydroxyindole + L-dopaquinone => L-dopa + L-dopachrome  (cytosol)

70. HMR_6730
   L-dopa + SAM => 3-O-methyldopa + SAH  (cytosol)
   Genes: COMT or LRTOMT

71. HMR_6878
   5-(S-L-cysteinyl)-dopaquinone + L-dopa => 5-S-cysteinyldopa + L-dopaquinone  (cytosol)

72. HMR_6877
   5-S-cysteinyldopa => cysteine + L-dopaquinone  (cytosol)

73. (reversible) (HMR_6877_REV)
   cysteine + L-dopaquinone => 5-S-cysteinyldopa  (cytosol)

74. HMR_6880
   1,4-benzothiazine-O-quinonimine + 5-S-cysteinyldopa => 3,4-dihydro-1,4-benzothiazine-3-carboxylate + 5-(S-L-cysteinyl)-dopaquinone  (cytosol)

75. HMR_6881
   3,4-dihydro-1,4-benzothiazine-3-carboxylate => benzothiazine + CO2 + 2 H+  (cytosol)

76. (reversible) (HMR_6882_REV)
   benzothiazine + H2O => 3,5-dihydroxy-3,4-dihydro-1,4-benzothiazine  (cytosol)

77. HMR_6882
   3,5-dihydroxy-3,4-dihydro-1,4-benzothiazine => benzothiazine + H2O  (cytosol)

78. (reversible) (HMR_6880_REV)
   3,4-dihydro-1,4-benzothiazine-3-carboxylate + 5-(S-L-cysteinyl)-dopaquinone => 1,4-benzothiazine-O-quinonimine + 5-S-cysteinyldopa  (cytosol)

79. HMR_6879
   1,4-benzothiazine-O-quinonimine + H2O => 5-(S-L-cysteinyl)-dopaquinone  (cytosol)

80. (reversible) (HMR_6879_REV)
   5-(S-L-cysteinyl)-dopaquinone => 1,4-benzothiazine-O-quinonimine + H2O  (cytosol)

81. (reversible) (HMR_6878_REV)
   5-S-cysteinyldopa + L-dopaquinone => 5-(S-L-cysteinyl)-dopaquinone + L-dopa  (cytosol)

82. (reversible) (HMR_6875_REV)
   L-dopaquinone => 2-carboxy-2,3-dihydro-5,6-dihydroxyindole  (cytosol)

83. (reversible) (HMR_6738_REV)
   dopamine + pyruvate => H2O + salsolinol-1-carboxylate  (cytosol)

84. HMR_6738
   H2O + salsolinol-1-carboxylate => dopamine + pyruvate  (cytosol)

85. (reversible) (HMR_6807_REV)
   dopamine + formaldehyde => 6,7-dihydroxy-1,2,3,4-tetrahydroisoquinoline + H2O  (cytosol)

86. HMR_6807
   6,7-dihydroxy-1,2,3,4-tetrahydroisoquinoline + H2O => dopamine + formaldehyde  (cytosol)

87. (reversible) (HMR_6712_REV)
   formaldehyde + tryptamine => 1,2,3,4-tetrahydro-beta-carboline + H2O  (cytosol)

88. HMR_6712
   1,2,3,4-tetrahydro-beta-carboline + H2O => formaldehyde + tryptamine  (cytosol)

89. (reversible) (HMR_6742_REV)
   formaldehyde + noradrenaline => 4,6,7-trihydroxy-1,2,3,4-tetrahydroisoquinoline + H2O  (cytosol)

90. HMR_6742
   4,6,7-trihydroxy-1,2,3,4-tetrahydroisoquinoline + H2O => formaldehyde + noradrenaline  (cytosol)

91. (reversible) (HMR_6744_REV)
   adrenaline + formaldehyde => H2O + N-methyl-4,6,7-trihydroxy-1,2,3,4-tetrahydroisoquinoline  (cytosol)

92. HMR_6744
   H2O + N-methyl-4,6,7-trihydroxy-1,2,3,4-tetrahydroisoquinoline => adrenaline + formaldehyde  (cytosol)

93. HMR_6745
   adrenaline + H2O + O2 => 3,4-dihydroxymandelaldehyde + H2O2 + methylamine  (cytosol)
   Genes: MAOB or MAOA

94. HMR_6753
   3,4-dihydroxymandelaldehyde + H2O + NAD+ => 3,4-dihydroxymandelate + H+ + NADH  (cytosol)
   Genes: ALDH3B1 or ALDH3A1 or ALDH3B2 or ALDH1A3

95. Catechol O-Methyltransferase (HMR_6755)
   3,4-dihydroxymandelate + SAM => SAH + vanillylmandelate  (cytosol)
   Genes: COMT or LRTOMT

96. (reversible) (HMR_6755_REV)
   SAH + vanillylmandelate => 3,4-dihydroxymandelate + SAM  (cytosol)
   Genes: COMT or LRTOMT

97. HMR_6754
   3,4-dihydroxymandelaldehyde + H2O + NADP+ => 3,4-dihydroxymandelate + H+ + NADPH  (cytosol)
   Genes: ALDH3B1 or ALDH3A1 or ALDH3B2 or ALDH1A3

98. HMR_6756
   3,4-dihydroxymandelaldehyde + H+ + NADH => 3,4-dihydroxyphenylethyleneglycol + NAD+  (cytosol)
   Genes: ADHFE1 or ADH6 or ADH1A or ADH7 or ADH1B or ADH5 or ADH4 or ADH1C

99. HMR_6757
   3,4-dihydroxyphenylethyleneglycol + SAM => 3-methoxy-4-hydroxyphenylethyleneglycol + SAH  (cytosol)
   Genes: COMT or LRTOMT

100. (reversible) (HMR_6756_REV)
   3,4-dihydroxyphenylethyleneglycol + NAD+ => 3,4-dihydroxymandelaldehyde + H+ + NADH  (cytosol)
   Genes: ADHFE1 or ADH6 or ADH1A or ADH7 or ADH1B or ADH5 or ADH4 or ADH1C

101. HMR_6746
   adrenaline + SAM => L-metanephrine + SAH  (cytosol)
   Genes: COMT or LRTOMT

102. L-Metanephrine:Oxygen Oxidoreductase (Deaminating) (Flavin-Containing) (HMR_6747)
   H2O + L-metanephrine + O2 => 3-methoxy-4-hydroxyphenylglycolaldehyde + H2O2 + methylamine  (cytosol)
   Genes: MAOB or MAOA

103. HMR_6748
   3-methoxy-4-hydroxyphenylglycolaldehyde + H2O + NAD+ => H+ + NADH + vanillylmandelate  (cytosol)
   Genes: ALDH3B1 or ALDH3A1 or ALDH3B2 or ALDH1A3

104. HMR_6749
   3-methoxy-4-hydroxyphenylglycolaldehyde + H2O + NADP+ => H+ + NADPH + vanillylmandelate  (cytosol)
   Genes: ALDH3B1 or ALDH3A1 or ALDH3B2 or ALDH1A3

105. HMR_6818
   adrenaline => adrenochrome + 4 H+  (cytosol)

106. HMR_6750
   noradrenaline + SAM => normetanephrine + SAH  (cytosol)
   Genes: COMT or LRTOMT

107. HMR_6751
   H2O + normetanephrine + O2 => 3-methoxy-4-hydroxyphenylglycolaldehyde + H2O2 + NH3  (cytosol)
   Genes: MAOB or MAOA

108. HMR_6752
   H2O + noradrenaline + O2 => 3,4-dihydroxymandelaldehyde + H2O2 + NH3  (cytosol)
   Genes: MAOB or MAOA

109. HMR_6822
   noradrenaline => 4 H+ + noradrenochrome  (cytosol)

110. HMR_6713
   H2O + O2 + tryptamine => H2O2 + indole-3-acetaldehyde + NH3  (cytosol)
   Genes: AOC1 or MAOB or MAOA

111. HMR_6714
   H2O + indole-3-acetaldehyde + NAD+ => H+ + indoleacetate + NADH  (cytosol)
   Genes: ALDH3A2 or ALDH2 or ALDH1B1 or ALDH9A1 or ALDH7A1

112. HMR_6715
   indoleacetate + SAM => methyl-indole-3-acetate + SAH  (cytosol)
   Genes: COMT or LRTOMT

113. HMR_6739
   salsolinol-1-carboxylate + SAM => SAH + salsoline-1-carboxylate  (cytosol)
   Genes: COMT or LRTOMT

114. HMR_6735
   salsolinol + SAM => SAH + salsoline  (cytosol)
   Genes: COMT or LRTOMT

115. HMR_6736
   salsolinol + SAM => N-methylsalsolinol + SAH  (cytosol)
   Genes: COMT or LRTOMT

116. HMR_6737
   salsolinol + SAM => (R)-1,2-dimethyl-5,6-dihydroxy-tetrahydroisoquinoline + SAH  (cytosol)
   Genes: METTL13 or TFB1M or TARBP1 or TRMT11 or METTL22 or FTSJ1 or BUD23 or METTL2A or PRMT5 or VCPKMT or NDUFAF5 or METTL4 or SETD6 or FBL or NSUN5P2 or FTSJ3 or COQ5 or PRMT8 or NOP2 or HEMK1 or NSUN4 or TRMT13 or MRM2 or EEF1AKMT3 or METTL8 or PRMT1 or EMG1 or METTL16 or ENSG00000129282 or NSUN5 or RRP8 or PRMT7 or TGS1 or ALKBH8 or METTL5 or ETFBKMT or METTL21C or CARM1 or SMYD2 or METTL21A or ECE2 or TRMT10A or METTL14 or MEPCE or EEF1AKMT1 or HEMK2 or PRMT2 or TYW3 or TFB2M or PRMT9 or METTL2B or TRMT10B or COMTD1 or METTL17 or LCMT2 or METTL15 or TMT1B or METTL18 or MRM3 or TRMT10C or METTL15P1 or NSUN3 or NSUN7 or CMTR2 or METTL23 or EHMT1 or KMT5A or PRMT3 or TMT1A or BCDIN3D or FBLL1 or PRMT6 or EEF1AKMT2 or EHMT2 or LCMT1 or EHMT2 or METTL6 or CSKMT or EHMT2 or EHMT2 or NSUN6 or TRMT9B or METTL21EP

117. HMR_4232
   2-aminomuconate semialdehyde => H2O + picolinic acid  (cytosol)

118. (reversible) (HMR_4232_REV)
   H2O + picolinic acid => 2-aminomuconate semialdehyde  (cytosol)

119. HMR_4233
   2-aminomuconate semialdehyde + H2O + NAD+ => 2-aminomuconate + H+ + NADH  (cytosol)

120. HMR_4235
   2-aminomuconate + H+ + H2O + NADPH => 2-oxoadipate + NADP+ + NH3  (cytosol)

121. HMR_6708
   1-(1,2,3,4,5-pentahydroxypent-1-yl)-1,2,3,4-tetrahydro-beta-carboline-3-carboxylate + H2O => mannose + tryptophan  (cytosol)

122. (reversible) (HMR_6708_REV)
   mannose + tryptophan => 1-(1,2,3,4,5-pentahydroxypent-1-yl)-1,2,3,4-tetrahydro-beta-carboline-3-carboxylate + H2O  (cytosol)

123. (reversible) (HMR_6709_REV)
   tryptophan => beta-carboline + 2 H+ + H2O  (cytosol)

124. HMR_6709
   beta-carboline + 2 H+ + H2O => tryptophan  (cytosol)

125. HMR_6710
   beta-carboline + SAM => harman + SAH  (cytosol)
   Genes: METTL13 or TFB1M or TARBP1 or TRMT11 or METTL22 or FTSJ1 or BUD23 or METTL2A or PRMT5 or VCPKMT or NDUFAF5 or METTL4 or SETD6 or FBL or NSUN5P2 or FTSJ3 or COQ5 or PRMT8 or NOP2 or HEMK1 or NSUN4 or TRMT13 or MRM2 or EEF1AKMT3 or METTL8 or PRMT1 or EMG1 or METTL16 or ENSG00000129282 or NSUN5 or RRP8 or PRMT7 or TGS1 or ALKBH8 or METTL5 or ETFBKMT or METTL21C or CARM1 or SMYD2 or METTL21A or ECE2 or TRMT10A or METTL14 or MEPCE or EEF1AKMT1 or HEMK2 or PRMT2 or TYW3 or TFB2M or PRMT9 or METTL2B or TRMT10B or COMTD1 or METTL17 or LCMT2 or METTL15 or TMT1B or METTL18 or MRM3 or TRMT10C or METTL15P1 or NSUN3 or NSUN7 or CMTR2 or METTL23 or EHMT1 or KMT5A or PRMT3 or TMT1A or BCDIN3D or FBLL1 or PRMT6 or EEF1AKMT2 or EHMT2 or LCMT1 or EHMT2 or METTL6 or CSKMT or EHMT2 or EHMT2 or NSUN6 or TRMT9B or METTL21EP

126. HMR_6798
   3,5,3-triiodo-L-thyronine-beta-D-glucuronoside + UDP => triiodothyronine + UDP-glucuronate  (cytosol)
   Genes: UGT2B10 or UGT2A3 or UGT2B28 or UGT3A1 or UGT2B4 or UGT1A6 or UGT3A2 or UGT2B7 or UGT2A1 or UGT2B15 or UGT2B17 or UGT2B11 or UGT1A5 or UGT1A9 or UGT1A1 or UGT1A8 or UGT1A10 or UGT1A3 or UGT1A7 or UGT1A4

127. L-Thyroxine Iodohydrolase (Reducing) (HMR_6854)
   iodide + NADP+ + triiodothyronine => NADPH + thyroxine  (cytosol)
   Genes: DIO2 or DIO1

128. (reversible) (HMR_6800_REV)
   thyroxine + UDP-glucuronate => 3,5,3,5-tetraiodo-L-thyronine-beta-D-glucuronoside + UDP  (cytosol)
   Genes: UGT2B10 or UGT2A3 or UGT2B28 or UGT3A1 or UGT2B4 or UGT1A6 or UGT3A2 or UGT2B7 or UGT2A1 or UGT2B15 or UGT2B17 or UGT2B11 or UGT1A5 or UGT1A9 or UGT1A1 or UGT1A8 or UGT1A10 or UGT1A3 or UGT1A7 or UGT1A4

129. HMR_6800
   3,5,3,5-tetraiodo-L-thyronine-beta-D-glucuronoside + UDP => thyroxine + UDP-glucuronate  (cytosol)
   Genes: UGT2B10 or UGT2A3 or UGT2B28 or UGT3A1 or UGT2B4 or UGT1A6 or UGT3A2 or UGT2B7 or UGT2A1 or UGT2B15 or UGT2B17 or UGT2B11 or UGT1A5 or UGT1A9 or UGT1A1 or UGT1A8 or UGT1A10 or UGT1A3 or UGT1A7 or UGT1A4

130. (reversible) (HMR_6854_REV)
   NADPH + thyroxine => iodide + NADP+ + triiodothyronine  (cytosol)
   Genes: DIO2 or DIO1

131. Thyroxine 5'-Deiodinase (HMR_6826)
   3,3-diiodo-L-thyronine + iodide + NADP+ => NADPH + triiodothyronine  (cytosol)
   Genes: DIO3 or DIO2 or DIO1

132. (reversible) (HMR_6798_REV)
   triiodothyronine + UDP-glucuronate => 3,5,3-triiodo-L-thyronine-beta-D-glucuronoside + UDP  (cytosol)
   Genes: UGT2B10 or UGT2A3 or UGT2B28 or UGT3A1 or UGT2B4 or UGT1A6 or UGT3A2 or UGT2B7 or UGT2A1 or UGT2B15 or UGT2B17 or UGT2B11 or UGT1A5 or UGT1A9 or UGT1A1 or UGT1A8 or UGT1A10 or UGT1A3 or UGT1A7 or UGT1A4

133. (reversible) (HMR_6826_REV)
   NADPH + triiodothyronine => 3,3-diiodo-L-thyronine + iodide + NADP+  (cytosol)
   Genes: DIO3 or DIO2 or DIO1

134. HMR_6828
   3,3-diiodo-L-thyronine + UDP-glucuronate => 3,3-diiodo-L-thyronine-beta-D-glucuronoside + UDP  (cytosol)
   Genes: UGT2B10 or UGT2A3 or UGT2B28 or UGT3A1 or UGT2B4 or UGT1A6 or UGT3A2 or UGT2B7 or UGT2A1 or UGT2B15 or UGT2B17 or UGT2B11 or UGT1A5 or UGT1A9 or UGT1A1 or UGT1A8 or UGT1A10 or UGT1A3 or UGT1A7 or UGT1A4

135. HMR_6829
   3,3-diiodo-L-thyronine + PAPS => 3,3-diiodo-L-thyronine-4-O-sulfate + PAP  (cytosol)
   Genes: NDST1 or UST or CHST10 or CHST8 or SULT4A1 or CHST5 or HS6ST1 or NDST4 or CHST4 or CHST7 or HS2ST1 or CHST9 or GAL3ST2 or NDST3 or NDST2 or HS6ST2 or SULT1B1 or CHST2 or GAL3ST3 or CHST6 or HS6ST3 or GAL3ST4 or SULT1C4 or SULT1C2 or SLX1A-SULT1A3

136. Thyroxine 5'-Deiodinase (HMR_6834)
   3,3-diiodo-L-thyronine + iodide + NADP+ => NADPH + reverse triiodthyronine  (cytosol)
   Genes: DIO2 or DIO1

137. HMR 6838 (HMR_6838)
   PAPS + reverse triiodthyronine => 3,5,3-triiodothyronine-4-sulfate + PAP  (cytosol)
   Genes: SULT1B1 or SULT1C2 or SLX1A-SULT1A3

138. (reversible) (HMR_6834_REV)
   NADPH + reverse triiodthyronine => 3,3-diiodo-L-thyronine + iodide + NADP+  (cytosol)
   Genes: DIO2 or DIO1

139. HMR_6840
   3,5-diiodo-L-thyronine + iodide + NADP+ => NADPH + triiodothyronine  (cytosol)
   Genes: DIO2 or DIO1

140. (reversible) (HMR_6840_REV)
   NADPH + triiodothyronine => 3,5-diiodo-L-thyronine + iodide + NADP+  (cytosol)
   Genes: DIO2 or DIO1

141. HMR 6844 (HMR_6844)
   3,5-diiodo-L-thyronine + PAPS => 3,5-diiodo-L-thyronine-4-O-sulfate + PAP  (cytosol)
   Genes: SULT1B1 or SULT1C2 or SLX1A-SULT1A3

142. HMR_6848
   3,5-diiodo-L-thyronine + NADPH => 3-monoiodo-L-thyronine + iodide + NADP+  (cytosol)
   Genes: DIO2 or DIO1

143. HMR 6850 (HMR_6850)
   3-monoiodo-L-thyronine + PAPS => 3-monoiodo-L-thyronine-4-O-sulfate + PAP  (cytosol)
   Genes: SULT1B1 or SULT1C2 or SLX1A-SULT1A3

144. (reversible) (HMR_6848_REV)
   3-monoiodo-L-thyronine + iodide + NADP+ => 3,5-diiodo-L-thyronine + NADPH  (cytosol)
   Genes: DIO2 or DIO1

145. (reversible) (HMR_6842_REV)
   3,5-diiodo-L-thyronine + UDP-glucuronate => 3,5-diiodo-L-thyronine-beta-D-glucuronoside + UDP  (cytosol)
   Genes: UGT2B10 or UGT2A3 or UGT2B28 or UGT3A1 or UGT2B4 or UGT1A6 or UGT3A2 or UGT2B7 or UGT2A1 or UGT2B15 or UGT2B17 or UGT2B11 or UGT1A5 or UGT1A9 or UGT1A1 or UGT1A8 or UGT1A10 or UGT1A3 or UGT1A7 or UGT1A4

146. HMR_6842
   3,5-diiodo-L-thyronine-beta-D-glucuronoside + UDP => 3,5-diiodo-L-thyronine + UDP-glucuronate  (cytosol)
   Genes: UGT2B10 or UGT2A3 or UGT2B28 or UGT3A1 or UGT2B4 or UGT1A6 or UGT3A2 or UGT2B7 or UGT2A1 or UGT2B15 or UGT2B17 or UGT2B11 or UGT1A5 or UGT1A9 or UGT1A1 or UGT1A8 or UGT1A10 or UGT1A3 or UGT1A7 or UGT1A4

147. (reversible) (HMR_6836_REV)
   reverse triiodthyronine + UDP-glucuronate => 3,3,5-triiodo-L-thyronine-beta-D-glucuronoside + UDP  (cytosol)
   Genes: UGT2B10 or UGT2A3 or UGT2B28 or UGT3A1 or UGT2B4 or UGT1A6 or UGT3A2 or UGT2B7 or UGT2A1 or UGT2B15 or UGT2B17 or UGT2B11 or UGT1A5 or UGT1A9 or UGT1A1 or UGT1A8 or UGT1A10 or UGT1A3 or UGT1A7 or UGT1A4

148. HMR_6836
   3,3,5-triiodo-L-thyronine-beta-D-glucuronoside + UDP => reverse triiodthyronine + UDP-glucuronate  (cytosol)
   Genes: UGT2B10 or UGT2A3 or UGT2B28 or UGT3A1 or UGT2B4 or UGT1A6 or UGT3A2 or UGT2B7 or UGT2A1 or UGT2B15 or UGT2B17 or UGT2B11 or UGT1A5 or UGT1A9 or UGT1A1 or UGT1A8 or UGT1A10 or UGT1A3 or UGT1A7 or UGT1A4

149. HMR_6799
   triiodothyronine + UDP-glucuronate => 3,5,3-triiodo-L-thyronine-beta-D-glucuronoside + UDP  (endoplasmic reticulum)
   Genes: UGT2B10 or UGT2A3 or UGT2B28 or UGT3A1 or UGT2B4 or UGT1A6 or UGT3A2 or UGT2B7 or UGT2A1 or UGT2B15 or UGT2B17 or UGT2B11 or UGT1A5 or UGT1A9 or UGT1A1 or UGT1A8 or UGT1A10 or UGT1A3 or UGT1A7 or UGT1A4

150. HMR_6801
   thyroxine + UDP-glucuronate => 3,5,3,5-tetraiodo-L-thyronine-beta-D-glucuronoside + UDP  (endoplasmic reticulum)
   Genes: UGT2B10 or UGT2A3 or UGT2B28 or UGT3A1 or UGT2B4 or UGT1A6 or UGT3A2 or UGT2B7 or UGT2A1 or UGT2B15 or UGT2B17 or UGT2B11 or UGT1A5 or UGT1A9 or UGT1A1 or UGT1A8 or UGT1A10 or UGT1A3 or UGT1A7 or UGT1A4

151. HMR_6806
   2 H+ + N,N-dimethylindoliumolate => N,N-dimethyldopaminequinone  (cytosol)

152. (reversible) (HMR_6806_REV)
   N,N-dimethyldopaminequinone => 2 H+ + N,N-dimethylindoliumolate  (cytosol)

153. HMR_6827
   3,3-diiodo-L-thyronine + iodide + NADP+ => NADPH + triiodothyronine  (endoplasmic reticulum)
   Genes: DIO3 or DIO2 or DIO1

154. HMR_6855
   iodide + NADP+ + triiodothyronine => NADPH + thyroxine  (endoplasmic reticulum)
   Genes: DIO2 or DIO1

155. (reversible) (HMR_6855_REV)
   NADPH + thyroxine => iodide + NADP+ + triiodothyronine  (endoplasmic reticulum)
   Genes: DIO2 or DIO1

156. HMR_6835
   3,3-diiodo-L-thyronine + iodide + NADP+ => NADPH + reverse triiodthyronine  (endoplasmic reticulum)
   Genes: DIO2 or DIO1

157. HMR_6837
   reverse triiodthyronine + UDP-glucuronate => 3,3,5-triiodo-L-thyronine-beta-D-glucuronoside + UDP  (endoplasmic reticulum)
   Genes: UGT2B10 or UGT2A3 or UGT2B28 or UGT3A1 or UGT2B4 or UGT1A6 or UGT3A2 or UGT2B7 or UGT2A1 or UGT2B15 or UGT2B17 or UGT2B11 or UGT1A5 or UGT1A9 or UGT1A1 or UGT1A8 or UGT1A10 or UGT1A3 or UGT1A7 or UGT1A4

158. (reversible) (HMR_6835_REV)
   NADPH + reverse triiodthyronine => 3,3-diiodo-L-thyronine + iodide + NADP+  (endoplasmic reticulum)
   Genes: DIO2 or DIO1

159. HMR_6830
   3,3-diiodo-L-thyronine + UDP-glucuronate => 3,3-diiodo-L-thyronine-beta-D-glucuronoside + UDP  (endoplasmic reticulum)
   Genes: UGT2B10 or UGT2A3 or UGT2B28 or UGT3A1 or UGT2B4 or UGT1A6 or UGT3A2 or UGT2B7 or UGT2A1 or UGT2B15 or UGT2B17 or UGT2B11 or UGT1A5 or UGT1A9 or UGT1A1 or UGT1A8 or UGT1A10 or UGT1A3 or UGT1A7 or UGT1A4

160. HMR_6841
   3,5-diiodo-L-thyronine + iodide + NADP+ => NADPH + triiodothyronine  (endoplasmic reticulum)
   Genes: DIO2 or DIO1

161. (reversible) (HMR_6827_REV)
   NADPH + triiodothyronine => 3,3-diiodo-L-thyronine + iodide + NADP+  (endoplasmic reticulum)
   Genes: DIO3 or DIO2 or DIO1

162. (reversible) (HMR_6849_REV)
   3-monoiodo-L-thyronine + iodide + NADP+ => 3,5-diiodo-L-thyronine + NADPH  (endoplasmic reticulum)
   Genes: DIO2 or DIO1

163. HMR_6843
   3,5-diiodo-L-thyronine + UDP-glucuronate => 3,5-diiodo-L-thyronine-beta-D-glucuronoside + UDP  (endoplasmic reticulum)
   Genes: UGT2B10 or UGT2A3 or UGT2B28 or UGT3A1 or UGT2B4 or UGT1A6 or UGT3A2 or UGT2B7 or UGT2A1 or UGT2B15 or UGT2B17 or UGT2B11 or UGT1A5 or UGT1A9 or UGT1A1 or UGT1A8 or UGT1A10 or UGT1A3 or UGT1A7 or UGT1A4

164. HMR_6849
   3,5-diiodo-L-thyronine + NADPH => 3-monoiodo-L-thyronine + iodide + NADP+  (endoplasmic reticulum)
   Genes: DIO2 or DIO1

165. (reversible) (HMR_6841_REV)
   NADPH + triiodothyronine => 3,5-diiodo-L-thyronine + iodide + NADP+  (endoplasmic reticulum)
   Genes: DIO2 or DIO1